Organism: Saccharomyces cerevisiae S288C
Source: YMDB

Proteins
Probable 1-acyl-sn-glycerol-3-phosphate acyltransferase (SLC1, YDL052C, P33333); Glycerol-3-phosphate O-acyltransferase 1 (GPT1, YBL011W, P32784); Glycerol-3-phosphate O-acyltransferase 2 (GPT2, YKR067W, P36148); Lysophospholipid acyltransferase (ALE1, YOR175C, Q08548); CDP-diacylglycerol--glycerol-3-phosphate 3-phosphatidyltransferase (PGS1, YCL004W, P25578); Phosphatidate cytidylyltransferase (CDS1, YBR029C, P38221); Cardiolipin synthase (CRD1, YDL142C, Q07560); Lipase 5 (TGL5, YOR081C, Q12043); Lipase 4 (TGL4, YKR089C, P36165); Phosphatidylglycerophosphatase GEP4, mitochondrial (GEP4, YHR100C, P38812); Taz1p (N1NWI7); Cld1p (N1P9W4); Mitochondrial distribution and morphology protein 35 (MDM35, YKL053C-A, O60200); Mitochondrial distribution and morphology protein 10 (MDM10, YAL010C, P18409); Maintenance of mitochondrial morphology protein 1 (MMM1, YLL006W, P41800); Mitochondrial distribution and morphology protein 34 (MDM34, YGL219C, P53083); Phosphatidate cytidylyltransferase, mitochondrial (TAM41, YGR046W, P53230); Protein UPS1, mitochondrial (UPS1, YLR193C, Q05776); Lysophosphatidic acid:oleoyl-CoA acyltransferase 1 (LOA1, YPR139C, Q06508); Mitochondrial distribution and morphology protein 12 (MDM12, YOL009C, Q92328)

Metabolites
Coenzyme A; Glycerol 3-phosphate; Pyrophosphate; LPA(16:0/0:0); Cytidine triphosphate; Palmityl-CoA; Dihydroxyacetone phosphate; Cytidine monophosphate; NADPH; NADP; hexadec-2-enoyl-CoA; palmitoyl-CoA; hydron; water; phosphate; PA(16:0/16:1(9Z)); CL(10:0/10:0/22:1(9Z)/28:1(11Z)); 1-MLCL(0:0/16:0/16:0/16:0); 2-MLCL(16:0/16:0/16:0/0:0); CDP-DG(10:0/10:0); CDP-DG(22:1(9Z)/28:1(11Z)); PA(10:0/10:0); Glycerone phosphate; PG(10:0/10:0); PGP(10:0/10:0)

Reactions of these enzymes among the pathway's metabolites
1. PA(10:0/10:0) + Hydrogen Ion + Cytidine triphosphate => Pyrophosphate + CDP-DG(10:0/10:0); enzyme: Phosphatidate cytidylyltransferase (CDS1), Phosphatidate cytidylyltransferase, mitochondrial (TAM41)
2. CDP-DG(10:0/10:0) + Glycerol 3-phosphate => PGP(10:0/10:0) + hydron + Cytidine monophosphate; enzyme: CDP-diacylglycerol--glycerol-3-phosphate 3-phosphatidyltransferase (PGS1)
3. PGP(10:0/10:0) + water => phosphate + PG(10:0/10:0); enzyme: Phosphatidylglycerophosphatase GEP4, mitochondrial (GEP4)
4. PG(10:0/10:0) + CDP-DG(22:1(9Z)/28:1(11Z)) => Cytidine monophosphate + Hydrogen Ion + CL(10:0/10:0/22:1(9Z)/28:1(11Z)); enzyme: Cardiolipin synthase (CRD1)
5. CL(10:0/10:0/22:1(9Z)/28:1(11Z)) => 1-MLCL(0:0/16:0/16:0/16:0); enzyme: Cld1p (N1P9W4)
6. 2-MLCL(16:0/16:0/16:0/0:0) => CL(10:0/10:0/22:1(9Z)/28:1(11Z)); enzyme: Taz1p (N1NWI7)

Pathway: Cardiolipin Biosynthesis CL(10:0/10:0/22:1(9Z)/28:1(11Z)) (PW003691)